Transport, extracellular in an organism or community that the file does not name (part 2 of 17)
Subsystem of bigg_universe (cdanielmachado/carveme), a genome-scale metabolic model of an organism or community that the file does not name. It holds 2866 reactions.
The model file names no subsystems; reactions are grouped by the subsystem or pathway that their identifiers have in BiGG, VMH, KEGG or MetaCyc, so a group may be only a fragment of its pathway.

179. Y+LAT2 Utilized transport (r1963)
   L-Arginine [cytosol] + Sodium [extracellular space] + L-Proline [extracellular space] <-> L-Arginine [extracellular space] + Sodium [cytosol] + L-Proline [cytosol]
   MetaNetX MNXR105874

180. Y+LAT2 Utilized transport (r1968)
   L-Arginine [cytosol] + L-Asparagine [extracellular space] + Sodium [extracellular space] <-> L-Arginine [extracellular space] + L-Asparagine [cytosol] + Sodium [cytosol]
   MetaNetX MNXR105879

181. Y+LAT2 Utilized transport (r1973)
   L-Arginine [cytosol] + Sodium [extracellular space] + L-Valine [extracellular space] <-> L-Arginine [extracellular space] + Sodium [cytosol] + L-Valine [cytosol]
   MetaNetX MNXR105884

182. Y+LAT2 Utilized transport (r1978)
   L-Arginine [cytosol] + Sodium [extracellular space] + L-Threonine [extracellular space] <-> L-Arginine [extracellular space] + Sodium [cytosol] + L-Threonine [cytosol]
   MetaNetX MNXR105889

183. Y+LAT2 Utilized transport (r1983)
   L-Arginine [cytosol] + L-Homoserine [extracellular space] + Sodium [extracellular space] <-> L-Arginine [extracellular space] + L-Homoserine [cytosol] + Sodium [cytosol]
   MetaNetX MNXR105894

184. Y+LAT2 Utilized transport (r1988)
   L-Arginine [cytosol] + L-Isoleucine [extracellular space] + Sodium [extracellular space] <-> L-Arginine [extracellular space] + L-Isoleucine [cytosol] + Sodium [cytosol]
   MetaNetX MNXR105899

185. Amino Acid-Polyamine-Organocation (APC) TCDB:2.A.3.8.15 (r2008)
   L-Arginine [extracellular space] + Glycine [cytosol] <-> L-Arginine [cytosol] + Glycine [extracellular space]
   MetaNetX MNXR105919

186. Amino Acid-Polyamine-Organocation (APC) TCDB:2.A.3.8.15 (r2010)
   L-Arginine [extracellular space] + L-Glutamine [cytosol] <-> L-Arginine [cytosol] + L-Glutamine [extracellular space]
   MetaNetX MNXR105921

187. Amino Acid-Polyamine-Organocation (APC) TCDB:2.A.3.8.15 (r2011)
   L-Arginine [extracellular space] + L-Serine [cytosol] <-> L-Arginine [cytosol] + L-Serine [extracellular space]
   MetaNetX MNXR105922

188. Amino Acid-Polyamine-Organocation (APC) TCDB:2.A.3.8.15 (r2012)
   L-Arginine [extracellular space] + L-Methionine [cytosol] <-> L-Arginine [cytosol] + L-Methionine [extracellular space]
   MetaNetX MNXR105923

189. Amino Acid-Polyamine-Organocation (APC) TCDB:2.A.3.8.15 (r2013)
   L-Arginine [extracellular space] + L-Tryptophan [cytosol] <-> L-Arginine [cytosol] + L-Tryptophan [extracellular space]
   MetaNetX MNXR105924

190. Amino Acid-Polyamine-Organocation (APC) TCDB:2.A.3.8.15 (r2014)
   L-Arginine [extracellular space] + L-Phenylalanine [cytosol] <-> L-Arginine [cytosol] + L-Phenylalanine [extracellular space]
   MetaNetX MNXR105925

191. Amino Acid-Polyamine-Organocation (APC) TCDB:2.A.3.8.15 (r2015)
   L-Arginine [extracellular space] + L-Tyrosine [cytosol] <-> L-Arginine [cytosol] + L-Tyrosine [extracellular space]
   MetaNetX MNXR105926

192. Amino Acid-Polyamine-Organocation (APC) TCDB:2.A.3.8.15 (r2016)
   L-Arginine [extracellular space] + L-Cysteine [cytosol] <-> L-Arginine [cytosol] + L-Cysteine [extracellular space]
   MetaNetX MNXR105927

193. Amino Acid-Polyamine-Organocation (APC) TCDB:2.A.3.8.15 (r2017)
   L-Arginine [extracellular space] + L-Leucine [cytosol] <-> L-Arginine [cytosol] + L-Leucine [extracellular space]
   MetaNetX MNXR105928

194. Amino Acid-Polyamine-Organocation (APC) TCDB:2.A.3.8.15 (r2018)
   L-Arginine [extracellular space] + L-Proline [cytosol] <-> L-Arginine [cytosol] + L-Proline [extracellular space]
   MetaNetX MNXR105929

195. Amino Acid-Polyamine-Organocation (APC) TCDB:2.A.3.8.15 (r2019)
   L-Arginine [extracellular space] + L-Asparagine [cytosol] <-> L-Arginine [cytosol] + L-Asparagine [extracellular space]
   MetaNetX MNXR105930

196. Amino Acid-Polyamine-Organocation (APC) TCDB:2.A.3.8.15 (r2020)
   L-Arginine [extracellular space] + L-Valine [cytosol] <-> L-Arginine [cytosol] + L-Valine [extracellular space]
   MetaNetX MNXR105931

197. Amino Acid-Polyamine-Organocation (APC) TCDB:2.A.3.8.15 (r2021)
   L-Arginine [extracellular space] + L-Threonine [cytosol] <-> L-Arginine [cytosol] + L-Threonine [extracellular space]
   MetaNetX MNXR105932

198. Amino Acid-Polyamine-Organocation (APC) TCDB:2.A.3.8.15 (r2022)
   L-Arginine [extracellular space] + L-Homoserine [cytosol] <-> L-Arginine [cytosol] + L-Homoserine [extracellular space]
   MetaNetX MNXR105933

199. Amino Acid-Polyamine-Organocation (APC) TCDB:2.A.3.8.15 (r2023)
   L-Arginine [extracellular space] + L-Isoleucine [cytosol] <-> L-Arginine [cytosol] + L-Isoleucine [extracellular space]
   MetaNetX MNXR105934

200. Transport of L-Isoleucine into the intestinal cells by ATB0 transporter (ILEATB0tc)
   Chloride [extracellular space] + L-Isoleucine [extracellular space] + 2 Sodium [extracellular space] <-> Chloride [cytosol] + L-Isoleucine [cytosol] + 2 Sodium [cytosol]
   MetaNetX MNXR100815

201. Transport of L-Asparagine into the intestinal cells by ATB0 transporter (ASNATB0tc)
   L-Asparagine [extracellular space] + Chloride [extracellular space] + 2 Sodium [extracellular space] <-> L-Asparagine [cytosol] + Chloride [cytosol] + 2 Sodium [cytosol]
   MetaNetX MNXR96053

202. Asparagine Transport by B0At3 (ASNB0AT3tc)
   L-Asparagine [extracellular space] + Chloride [extracellular space] + Sodium [extracellular space] <-> L-Asparagine [cytosol] + Chloride [cytosol] + Sodium [cytosol]

203. L-cysteine/L-asparagine Na-dependent exchange (Asn-L in) (ASNCYSNaEx)
   L-Asparagine [extracellular space] + L-Cysteine [cytosol] + Sodium [extracellular space] <-> L-Asparagine [cytosol] + L-Cysteine [extracellular space] + Sodium [cytosol]
   MetaNetX MNXR96054

204. L-glutamine/L-asparagine Na-dependent exchange (Asn-L in) (ASNGLNNaEx)
   L-Asparagine [extracellular space] + L-Glutamine [cytosol] + Sodium [extracellular space] <-> L-Asparagine [cytosol] + L-Glutamine [extracellular space] + Sodium [cytosol]
   MetaNetX MNXR96055

205. Transport of L-Asparagine into the cell and efflux of L-Phenylalanine out of the cell by LAT2 on the basolateral surfaces of kidney and intestine and Amino Acid-Polyamine-Organocation (APC) TCDB:2.A.3.8.1 (ASNPHELAT2tc)
   L-Asparagine [extracellular space] + L-Phenylalanine [cytosol] <-> L-Asparagine [cytosol] + L-Phenylalanine [extracellular space]
   MetaNetX MNXR96058

206. L-serine/L-asparagine Na-dependent exchange (Asn-L in) (ASNSERNaEx)
   L-Asparagine [extracellular space] + Sodium [extracellular space] + L-Serine [cytosol] <-> L-Asparagine [cytosol] + Sodium [cytosol] + L-Serine [extracellular space]
   MetaNetX MNXR96061

207. L-threonine/L-asparagine Na-dependent exchange (Asn-L in) (ASNTHRNaEx)
   L-Asparagine [extracellular space] + Sodium [extracellular space] + L-Threonine [cytosol] <-> L-Asparagine [cytosol] + Sodium [cytosol] + L-Threonine [extracellular space]
   MetaNetX MNXR96062

208. L-asparagine transport in via sodium symport (ASNt4)
   L-Asparagine [extracellular space] + Sodium [extracellular space] <-> L-Asparagine [cytosol] + Sodium [cytosol]
   MetaNetX MNXR96057

209. Asparagine transport (Na, H coupled) (ASNtN1)
   L-Asparagine [extracellular space] + H+ [cytosol] + 2 Sodium [extracellular space] <-> L-Asparagine [cytosol] + H+ [extracellular space] + 2 Sodium [cytosol]
   MetaNetX MNXR96068

210. L-cysteine/L-asparagine Na-dependent exchange (Cys-L in) (CYSASNNaEx)
   L-Asparagine [cytosol] + L-Cysteine [extracellular space] + Sodium [extracellular space] <-> L-Asparagine [extracellular space] + L-Cysteine [cytosol] + Sodium [cytosol]
   MetaNetX MNXR96989

211. L-glutamine/L-asparagine Na-dependent exchange (Gln-L in) (GLNASNNaEx)
   L-Asparagine [cytosol] + L-Glutamine [extracellular space] + Sodium [extracellular space] <-> L-Asparagine [extracellular space] + L-Glutamine [cytosol] + Sodium [cytosol]
   MetaNetX MNXR100247

212. L-serine/L-asparagine Na-dependent exchange (Ser-L in) (SERASNNaEx)
   L-Asparagine [cytosol] + Sodium [extracellular space] + L-Serine [extracellular space] <-> L-Asparagine [extracellular space] + Sodium [cytosol] + L-Serine [cytosol]
   MetaNetX MNXR104331

213. L-threonine/L-asparagine Na-dependent exchange (Thr-L in) (THRASNNaEx)
   L-Asparagine [cytosol] + Sodium [extracellular space] + L-Threonine [extracellular space] <-> L-Asparagine [extracellular space] + Sodium [cytosol] + L-Threonine [cytosol]
   MetaNetX MNXR104836

214. Amino Acid-Polyamine-Organocation (APC) TCDB:2.A.3.8.1 (r1553)
   L-Asparagine [cytosol] + Glycine [extracellular space] <-> L-Asparagine [extracellular space] + Glycine [cytosol]
   MetaNetX MNXR105512

215. Amino Acid-Polyamine-Organocation (APC) TCDB:2.A.3.8.1 (r1580)
   L-Asparagine [cytosol] + L-Glutamine [extracellular space] <-> L-Asparagine [extracellular space] + L-Glutamine [cytosol]
   MetaNetX MNXR105535

216. Amino Acid-Polyamine-Organocation (APC) TCDB:2.A.3.8.1 (r1592)
   L-Asparagine [cytosol] + L-Serine [extracellular space] <-> L-Asparagine [extracellular space] + L-Serine [cytosol]
   MetaNetX MNXR105546

217. Amino Acid-Polyamine-Organocation (APC) TCDB:2.A.3.8.1 (r1603)
   L-Asparagine [cytosol] + L-Methionine [extracellular space] <-> L-Asparagine [extracellular space] + L-Methionine [cytosol]
   MetaNetX MNXR105556

218. Amino Acid-Polyamine-Organocation (APC) TCDB:2.A.3.8.1 (r1613)
   L-Asparagine [cytosol] + L-Tryptophan [extracellular space] <-> L-Asparagine [extracellular space] + L-Tryptophan [cytosol]
   MetaNetX MNXR105566

219. Amino Acid-Polyamine-Organocation (APC) TCDB:2.A.3.8.1 (r1630)
   L-Asparagine [cytosol] + L-Tyrosine [extracellular space] <-> L-Asparagine [extracellular space] + L-Tyrosine [cytosol]
   MetaNetX MNXR105576

220. Amino Acid-Polyamine-Organocation (APC) TCDB:2.A.3.8.1 (r1637)
   L-Asparagine [cytosol] + L-Cysteine [extracellular space] <-> L-Asparagine [extracellular space] + L-Cysteine [cytosol]
   MetaNetX MNXR105583

221. Amino Acid-Polyamine-Organocation (APC) TCDB:2.A.3.8.1 (r1643)
   L-Asparagine [cytosol] + L-Leucine [extracellular space] <-> L-Asparagine [extracellular space] + L-Leucine [cytosol]
   MetaNetX MNXR105589

222. Amino Acid-Polyamine-Organocation (APC) TCDB:2.A.3.8.1 (r1648)
   L-Asparagine [cytosol] + L-Proline [extracellular space] <-> L-Asparagine [extracellular space] + L-Proline [cytosol]
   MetaNetX MNXR105592

223. Amino Acid-Polyamine-Organocation (APC) TCDB:2.A.3.8.1 (r1653)
   L-Asparagine [extracellular space] + L-Valine [cytosol] <-> L-Asparagine [cytosol] + L-Valine [extracellular space]
   MetaNetX MNXR105597

224. Amino Acid-Polyamine-Organocation (APC) TCDB:2.A.3.8.1 (r1654)
   L-Asparagine [extracellular space] + L-Threonine [cytosol] <-> L-Asparagine [cytosol] + L-Threonine [extracellular space]
   MetaNetX MNXR105598

225. Amino Acid-Polyamine-Organocation (APC) TCDB:2.A.3.8.1 (r1655)
   L-Asparagine [extracellular space] + L-Homoserine [cytosol] <-> L-Asparagine [cytosol] + L-Homoserine [extracellular space]
   MetaNetX MNXR105599

226. Amino Acid-Polyamine-Organocation (APC) TCDB:2.A.3.8.1 (r1656)
   L-Asparagine [extracellular space] + L-Isoleucine [cytosol] <-> L-Asparagine [cytosol] + L-Isoleucine [extracellular space]
   MetaNetX MNXR105600

227. Y+LAT2 Utilized transport (r1682)
   L-Asparagine [cytosol] + Glycine [extracellular space] + Sodium [extracellular space] <-> L-Asparagine [extracellular space] + Glycine [cytosol] + Sodium [cytosol]
   MetaNetX MNXR105624

228. Y+LAT2 Utilized transport (r1742)
   L-Asparagine [cytosol] + L-Methionine [extracellular space] + Sodium [extracellular space] <-> L-Asparagine [extracellular space] + L-Methionine [cytosol] + Sodium [cytosol]
   MetaNetX MNXR105669

229. Y+LAT2 Utilized transport (r1757)
   L-Asparagine [cytosol] + Sodium [extracellular space] + L-Tryptophan [extracellular space] <-> L-Asparagine [extracellular space] + Sodium [cytosol] + L-Tryptophan [cytosol]
   MetaNetX MNXR105684

230. Y+LAT2 Utilized transport (r1772)
   L-Asparagine [cytosol] + Sodium [extracellular space] + L-Phenylalanine [extracellular space] <-> L-Asparagine [extracellular space] + Sodium [cytosol] + L-Phenylalanine [cytosol]
   MetaNetX MNXR105699

231. Y+LAT2 Utilized transport (r1787)
   L-Asparagine [cytosol] + Sodium [extracellular space] + L-Tyrosine [extracellular space] <-> L-Asparagine [extracellular space] + Sodium [cytosol] + L-Tyrosine [cytosol]
   MetaNetX MNXR105714

232. Y+LAT2 Utilized transport (r1817)
   L-Asparagine [cytosol] + L-Leucine [extracellular space] + Sodium [extracellular space] <-> L-Asparagine [extracellular space] + L-Leucine [cytosol] + Sodium [cytosol]
   MetaNetX MNXR105739

233. Y+LAT2 Utilized transport (r1832)
   L-Asparagine [cytosol] + Sodium [extracellular space] + L-Proline [extracellular space] <-> L-Asparagine [extracellular space] + Sodium [cytosol] + L-Proline [cytosol]
   MetaNetX MNXR105754

234. Y+LAT2 Utilized transport (r1837)
   L-Asparagine [extracellular space] + Glycine [cytosol] + Sodium [extracellular space] <-> L-Asparagine [cytosol] + Glycine [extracellular space] + Sodium [cytosol]
   MetaNetX MNXR105759

235. Y+LAT2 Utilized transport (r1841)
   L-Asparagine [extracellular space] + L-Methionine [cytosol] + Sodium [extracellular space] <-> L-Asparagine [cytosol] + L-Methionine [extracellular space] + Sodium [cytosol]
   MetaNetX MNXR105760

236. Y+LAT2 Utilized transport (r1842)
   L-Asparagine [extracellular space] + Sodium [extracellular space] + L-Tryptophan [cytosol] <-> L-Asparagine [cytosol] + Sodium [cytosol] + L-Tryptophan [extracellular space]
   MetaNetX MNXR105761

237. Y+LAT2 Utilized transport (r1843)
   L-Asparagine [extracellular space] + Sodium [extracellular space] + L-Phenylalanine [cytosol] <-> L-Asparagine [cytosol] + Sodium [cytosol] + L-Phenylalanine [extracellular space]
   MetaNetX MNXR105762

238. Y+LAT2 Utilized transport (r1844)
   L-Asparagine [extracellular space] + Sodium [extracellular space] + L-Tyrosine [cytosol] <-> L-Asparagine [cytosol] + Sodium [cytosol] + L-Tyrosine [extracellular space]
   MetaNetX MNXR105763

239. Y+LAT2 Utilized transport (r1846)
   L-Asparagine [extracellular space] + L-Leucine [cytosol] + Sodium [extracellular space] <-> L-Asparagine [cytosol] + L-Leucine [extracellular space] + Sodium [cytosol]
   MetaNetX MNXR105764

240. Y+LAT2 Utilized transport (r1847)
   L-Asparagine [extracellular space] + Sodium [extracellular space] + L-Proline [cytosol] <-> L-Asparagine [cytosol] + Sodium [cytosol] + L-Proline [extracellular space]
   MetaNetX MNXR105765

241. Y+LAT2 Utilized transport (r1848)
   L-Asparagine [extracellular space] + Sodium [extracellular space] + L-Valine [cytosol] <-> L-Asparagine [cytosol] + Sodium [cytosol] + L-Valine [extracellular space]
   MetaNetX MNXR105766

242. Y+LAT2 Utilized transport (r1850)
   L-Asparagine [extracellular space] + L-Homoserine [cytosol] + Sodium [extracellular space] <-> L-Asparagine [cytosol] + L-Homoserine [extracellular space] + Sodium [cytosol]
   MetaNetX MNXR105767

243. Y+LAT2 Utilized transport (r1851)
   L-Asparagine [extracellular space] + L-Isoleucine [cytosol] + Sodium [extracellular space] <-> L-Asparagine [cytosol] + L-Isoleucine [extracellular space] + Sodium [cytosol]
   MetaNetX MNXR105768

244. Y+LAT2 Utilized transport (r1863)
   L-Asparagine [cytosol] + Sodium [extracellular space] + L-Valine [extracellular space] <-> L-Asparagine [extracellular space] + Sodium [cytosol] + L-Valine [cytosol]
   MetaNetX MNXR105780

245. Y+LAT2 Utilized transport (r1893)
   L-Asparagine [cytosol] + L-Homoserine [extracellular space] + Sodium [extracellular space] <-> L-Asparagine [extracellular space] + L-Homoserine [cytosol] + Sodium [cytosol]
   MetaNetX MNXR105805

246. Y+LAT2 Utilized transport (r1908)
   L-Asparagine [cytosol] + L-Isoleucine [extracellular space] + Sodium [extracellular space] <-> L-Asparagine [extracellular space] + L-Isoleucine [cytosol] + Sodium [cytosol]
   MetaNetX MNXR105820

247. Y+LAT2 Utilized transport (r1967)
   L-Asparagine [extracellular space] + L-Lysine [cytosol] + Sodium [extracellular space] <-> L-Asparagine [cytosol] + L-Lysine [extracellular space] + Sodium [cytosol]
   MetaNetX MNXR105878

248. Y+LAT2 Utilized transport (r1969)
   L-Asparagine [extracellular space] + Sodium [extracellular space] + Ornithine [cytosol] <-> L-Asparagine [cytosol] + Sodium [cytosol] + Ornithine [extracellular space]
   MetaNetX MNXR105880

249. Y+LAT2 Utilized transport (r1970)
   L-Asparagine [extracellular space] + L-Histidine [cytosol] + Sodium [extracellular space] <-> L-Asparagine [cytosol] + L-Histidine [extracellular space] + Sodium [cytosol]
   MetaNetX MNXR105881

250. Y+LAT2 Utilized transport (r1971)
   L-Asparagine [extracellular space] + L-Citrulline [cytosol] + Sodium [extracellular space] <-> L-Asparagine [cytosol] + L-Citrulline [extracellular space] + Sodium [cytosol]
   MetaNetX MNXR105882

251. Amino Acid-Polyamine-Organocation (APC) TCDB:2.A.3.8.15 (r2003)
   L-Asparagine [cytosol] + L-Lysine [extracellular space] <-> L-Asparagine [extracellular space] + L-Lysine [cytosol]
   MetaNetX MNXR105914

252. Amino Acid-Polyamine-Organocation (APC) TCDB:2.A.3.8.15 (r2035)
   L-Asparagine [cytosol] + Ornithine [extracellular space] <-> L-Asparagine [extracellular space] + Ornithine [cytosol]
   MetaNetX MNXR105944

253. Amino Acid-Polyamine-Organocation (APC) TCDB:2.A.3.8.15 (r2051)
   L-Asparagine [cytosol] + L-Histidine [extracellular space] <-> L-Asparagine [extracellular space] + L-Histidine [cytosol]
   MetaNetX MNXR105960

254. Amino Acid-Polyamine-Organocation (APC) TCDB:2.A.3.8.15 (r2067)
   L-Asparagine [cytosol] + L-Citrulline [extracellular space] <-> L-Asparagine [extracellular space] + L-Citrulline [cytosol]
   MetaNetX MNXR105976

255. Major Facilitator(MFS) TCDB:2.A.1.44.1 (r2532)
   L-Asparagine [extracellular space] <-> L-Asparagine [cytosol]
   MetaNetX MNXR96069

256. Y+LAT2 Utilized transport (r1671)
   L-Citrulline [cytosol] + L-Histidine [extracellular space] <-> L-Citrulline [extracellular space] + L-Histidine [cytosol]
   MetaNetX MNXR105613

257. Y+LAT2 Utilized transport (r1916)
   L-Citrulline [cytosol] + Glycine [extracellular space] + Sodium [extracellular space] <-> L-Citrulline [extracellular space] + Glycine [cytosol] + Sodium [cytosol]
   MetaNetX MNXR105828

258. Y+LAT2 Utilized transport (r1926)
   L-Citrulline [cytosol] + L-Glutamine [extracellular space] + Sodium [extracellular space] <-> L-Citrulline [extracellular space] + L-Glutamine [cytosol] + Sodium [cytosol]
   MetaNetX MNXR105838

259. Y+LAT2 Utilized transport (r1931)
   L-Citrulline [cytosol] + Sodium [extracellular space] + L-Serine [extracellular space] <-> L-Citrulline [extracellular space] + Sodium [cytosol] + L-Serine [cytosol]
   MetaNetX MNXR105842

260. Y+LAT2 Utilized transport (r1936)
   L-Citrulline [cytosol] + L-Methionine [extracellular space] + Sodium [extracellular space] <-> L-Citrulline [extracellular space] + L-Methionine [cytosol] + Sodium [cytosol]
   MetaNetX MNXR105847

261. Y+LAT2 Utilized transport (r1941)
   L-Citrulline [cytosol] + Sodium [extracellular space] + L-Tryptophan [extracellular space] <-> L-Citrulline [extracellular space] + Sodium [cytosol] + L-Tryptophan [cytosol]
   MetaNetX MNXR105852

262. Y+LAT2 Utilized transport (r1946)
   L-Citrulline [cytosol] + Sodium [extracellular space] + L-Phenylalanine [extracellular space] <-> L-Citrulline [extracellular space] + Sodium [cytosol] + L-Phenylalanine [cytosol]
   MetaNetX MNXR105857

263. Y+LAT2 Utilized transport (r1951)
   L-Citrulline [cytosol] + Sodium [extracellular space] + L-Tyrosine [extracellular space] <-> L-Citrulline [extracellular space] + Sodium [cytosol] + L-Tyrosine [cytosol]
   MetaNetX MNXR105862

264. Y+LAT2 Utilized transport (r1956)
   L-Citrulline [cytosol] + L-Cysteine [extracellular space] + Sodium [extracellular space] <-> L-Citrulline [extracellular space] + L-Cysteine [cytosol] + Sodium [cytosol]
   MetaNetX MNXR105867

265. Y+LAT2 Utilized transport (r1961)
   L-Citrulline [cytosol] + L-Leucine [extracellular space] + Sodium [extracellular space] <-> L-Citrulline [extracellular space] + L-Leucine [cytosol] + Sodium [cytosol]
   MetaNetX MNXR105872

266. Y+LAT2 Utilized transport (r1966)
   L-Citrulline [cytosol] + Sodium [extracellular space] + L-Proline [extracellular space] <-> L-Citrulline [extracellular space] + Sodium [cytosol] + L-Proline [cytosol]
   MetaNetX MNXR105877

267. Y+LAT2 Utilized transport (r1976)
   L-Citrulline [cytosol] + Sodium [extracellular space] + L-Valine [extracellular space] <-> L-Citrulline [extracellular space] + Sodium [cytosol] + L-Valine [cytosol]
   MetaNetX MNXR105887

268. Y+LAT2 Utilized transport (r1981)
   L-Citrulline [cytosol] + Sodium [extracellular space] + L-Threonine [extracellular space] <-> L-Citrulline [extracellular space] + Sodium [cytosol] + L-Threonine [cytosol]
   MetaNetX MNXR105892

269. Y+LAT2 Utilized transport (r1986)
   L-Citrulline [cytosol] + L-Homoserine [extracellular space] + Sodium [extracellular space] <-> L-Citrulline [extracellular space] + L-Homoserine [cytosol] + Sodium [cytosol]
   MetaNetX MNXR105897

270. Y+LAT2 Utilized transport (r1991)
   L-Citrulline [cytosol] + L-Isoleucine [extracellular space] + Sodium [extracellular space] <-> L-Citrulline [extracellular space] + L-Isoleucine [cytosol] + Sodium [cytosol]
   MetaNetX MNXR105902

271. Amino Acid-Polyamine-Organocation (APC) TCDB:2.A.3.8.15 (r2056)
   L-Citrulline [extracellular space] + Glycine [cytosol] <-> L-Citrulline [cytosol] + Glycine [extracellular space]
   MetaNetX MNXR105965

272. Amino Acid-Polyamine-Organocation (APC) TCDB:2.A.3.8.15 (r2058)
   L-Citrulline [extracellular space] + L-Glutamine [cytosol] <-> L-Citrulline [cytosol] + L-Glutamine [extracellular space]
   MetaNetX MNXR105967

273. Amino Acid-Polyamine-Organocation (APC) TCDB:2.A.3.8.15 (r2059)
   L-Citrulline [extracellular space] + L-Serine [cytosol] <-> L-Citrulline [cytosol] + L-Serine [extracellular space]
   MetaNetX MNXR105968

274. Amino Acid-Polyamine-Organocation (APC) TCDB:2.A.3.8.15 (r2060)
   L-Citrulline [extracellular space] + L-Methionine [cytosol] <-> L-Citrulline [cytosol] + L-Methionine [extracellular space]
   MetaNetX MNXR105969

275. Amino Acid-Polyamine-Organocation (APC) TCDB:2.A.3.8.15 (r2061)
   L-Citrulline [extracellular space] + L-Tryptophan [cytosol] <-> L-Citrulline [cytosol] + L-Tryptophan [extracellular space]
   MetaNetX MNXR105970

276. Amino Acid-Polyamine-Organocation (APC) TCDB:2.A.3.8.15 (r2062)
   L-Citrulline [extracellular space] + L-Phenylalanine [cytosol] <-> L-Citrulline [cytosol] + L-Phenylalanine [extracellular space]
   MetaNetX MNXR105971

277. Amino Acid-Polyamine-Organocation (APC) TCDB:2.A.3.8.15 (r2063)
   L-Citrulline [extracellular space] + L-Tyrosine [cytosol] <-> L-Citrulline [cytosol] + L-Tyrosine [extracellular space]
   MetaNetX MNXR105972

278. Amino Acid-Polyamine-Organocation (APC) TCDB:2.A.3.8.15 (r2064)
   L-Citrulline [extracellular space] + L-Cysteine [cytosol] <-> L-Citrulline [cytosol] + L-Cysteine [extracellular space]
   MetaNetX MNXR105973

279. Amino Acid-Polyamine-Organocation (APC) TCDB:2.A.3.8.15 (r2065)
   L-Citrulline [extracellular space] + L-Leucine [cytosol] <-> L-Citrulline [cytosol] + L-Leucine [extracellular space]
   MetaNetX MNXR105974

280. Amino Acid-Polyamine-Organocation (APC) TCDB:2.A.3.8.15 (r2066)
   L-Citrulline [extracellular space] + L-Proline [cytosol] <-> L-Citrulline [cytosol] + L-Proline [extracellular space]
   MetaNetX MNXR105975

281. Amino Acid-Polyamine-Organocation (APC) TCDB:2.A.3.8.15 (r2068)
   L-Citrulline [extracellular space] + L-Valine [cytosol] <-> L-Citrulline [cytosol] + L-Valine [extracellular space]
   MetaNetX MNXR105977

282. Amino Acid-Polyamine-Organocation (APC) TCDB:2.A.3.8.15 (r2069)
   L-Citrulline [extracellular space] + L-Threonine [cytosol] <-> L-Citrulline [cytosol] + L-Threonine [extracellular space]
   MetaNetX MNXR105978

283. Amino Acid-Polyamine-Organocation (APC) TCDB:2.A.3.8.15 (r2070)
   L-Citrulline [extracellular space] + L-Homoserine [cytosol] <-> L-Citrulline [cytosol] + L-Homoserine [extracellular space]
   MetaNetX MNXR105979

284. Amino Acid-Polyamine-Organocation (APC) TCDB:2.A.3.8.15 (r2071)
   L-Citrulline [extracellular space] + L-Isoleucine [cytosol] <-> L-Citrulline [cytosol] + L-Isoleucine [extracellular space]
   MetaNetX MNXR105980

285. Iso-Leucine Transport by B0At3 (ILEB0AT3tc)
   Chloride [extracellular space] + L-Isoleucine [extracellular space] + Sodium [extracellular space] <-> Chloride [cytosol] + L-Isoleucine [cytosol] + Sodium [cytosol]

286. Transport of beta alanine into the intestinal cells by beta transport system (BALABETAtc)
   Beta-Alanine [extracellular space] + Chloride [extracellular space] + 2 Sodium [extracellular space] <-> Beta-Alanine [cytosol] + Chloride [cytosol] + 2 Sodium [cytosol]
   MetaNetX MNXR96210

287. B-alanine secretion via secretory vesicle (ATP driven) (BALAVECSEC)
   3 Beta-Alanine [cytosol] + ATP [cytosol] + H2O [cytosol] <-> ADP [cytosol] + 3 Beta-Alanine [extracellular space] + H+ [cytosol] + Phosphate [cytosol]
   MetaNetX MNXR96211

288. B-Alanine Secretion via Secretory Vesicle (ATP Driven) (BALAVECSEC_1)
   Beta-Alanine [cytosol] + ATP [cytosol] + H2O [cytosol] <-> ADP [cytosol] + Beta-Alanine [extracellular space] + H+ [cytosol] + Phosphate [cytosol]

289. HMR 9602 (HMR_9602)
   Beta-Alanine [extracellular space] + 2 Chloride [extracellular space] + 3 Sodium [extracellular space] <-> Beta-Alanine [cytosol] + 2 Chloride [cytosol] + 3 Sodium [cytosol]

290. Amino acid transporter ATB0+ Facilitated diffusion (r0899)
   Beta-Alanine [cytosol] <-> Beta-Alanine [extracellular space]
   MetaNetX MNXR95682

291. Transport of 3-Ureidopropionate (BALAPAT1tc2)
   N-Carbamoyl-beta-alanine [extracellular space] + Chloride [extracellular space] + 2 Sodium [extracellular space] <-> N-Carbamoyl-beta-alanine [cytosol] + Chloride [cytosol] + 2 Sodium [cytosol]

292. Transport of 3-Ureidopropionate (BALABETAtc2)
   N-Carbamoyl-beta-alanine [extracellular space] + H+ [extracellular space] <-> N-Carbamoyl-beta-alanine [cytosol] + H+ [cytosol]

293. Transport of 3-Ureidopropionate (CALAtr)
   N-Carbamoyl-beta-alanine [extracellular space] <-> N-Carbamoyl-beta-alanine [cytosol]

294. Betaine Transport by Bgt (BETBGTtc)
   Chloride [extracellular space] + Glycine betaine [extracellular space] + Sodium [extracellular space] <-> Chloride [cytosol] + Glycine betaine [cytosol] + Sodium [cytosol]

295. 3-Methyl-Crotonyl-Glycine Transport, Extracellular (CE2026te)
   3-methylcrotonoylglycine [cytosol] + Chloride [cytosol] + 3 Sodium [cytosol] <-> 3-methylcrotonoylglycine [extracellular space] + Chloride [extracellular space] + 3 Sodium [extracellular space]

296. Isovalerylglycine Transport, Extracellular (CE4968te)
   Isovalerylglycine [cytosol] + Chloride [cytosol] + 3 Sodium [cytosol] <-> Isovalerylglycine [extracellular space] + Chloride [extracellular space] + 3 Sodium [extracellular space]

297. 2-Methylbutyrylglycine Transport, Extracellular (CE4970te)
   2-methylbutyrylglycine [cytosol] + Chloride [cytosol] + 3 Sodium [cytosol] <-> 2-methylbutyrylglycine [extracellular space] + Chloride [extracellular space] + 3 Sodium [extracellular space]

298. Chloride transport via formate countertransport (2:1) (CLFORtex2)
   2 Chloride [extracellular space] + Formate [cytosol] <-> 2 Chloride [cytosol] + Formate [extracellular space]
   MetaNetX MNXR96762

299. Chloride transport via bicarbonate countertransport (2:1) (CLHCO3tex2)
   2 Chloride [extracellular space] + Bicarbonate [cytosol] <-> 2 Chloride [cytosol] + Bicarbonate [extracellular space]
   MetaNetX MNXR96763

300. Chloride transport via bicarbonate countertransport (CLHCOtex)
   Chloride [extracellular space] + 2 Bicarbonate [cytosol] <-> Chloride [cytosol] + 2 Bicarbonate [extracellular space]
   MetaNetX MNXR96764

301. Chloride transport via iodide countertransport (CLI2tex)
   Chloride [extracellular space] + 2 I c [cytosol] <-> Chloride [cytosol] + 2 I c [extracellular space]
   MetaNetX MNXR138177

302. Chloride transport via hydroxide countertransport (2:1) (CLOHtex2)
   2 Chloride [extracellular space] + Hydroxide ion HO [cytosol] <-> 2 Chloride [cytosol] + Hydroxide ion HO [extracellular space]
   MetaNetX MNXR96768

303. Chloride Transport via Hydroxide Antiport (2:1) (CLOHtex2_1)
   2 Chloride [extracellular space] + H2O [cytosol] <-> 2 Chloride [cytosol] + H2O [extracellular space]

304. Chloride transport via oxalate countertransport (2:1) (CLOXAtex2)
   2 Chloride [extracellular space] + Oxalate [cytosol] <-> 2 Chloride [cytosol] + Oxalate [extracellular space]
   MetaNetX MNXR96769

305. Chloride:proton antiporter (2:1) (CLt_e)
   Chloride [extracellular space] + H+ [cytosol] <-> Chloride [cytosol] + H+ [extracellular space]

306. Carnitine Transport by Atb0 (CRNATBtc)
   Chloride [extracellular space] + L-Carnitine [extracellular space] + 2 Sodium [extracellular space] <-> Chloride [cytosol] + L-Carnitine [cytosol] + 2 Sodium [cytosol]

307. Transport of L-Cysteine into the intestinal cells by ATB0 transporter (CYSATB0tc)
   Chloride [extracellular space] + L-Cysteine [extracellular space] + 2 Sodium [extracellular space] <-> Chloride [cytosol] + L-Cysteine [cytosol] + 2 Sodium [cytosol]
   MetaNetX MNXR96991

308. Cysteine Transport by B0At3 (CYSB0AT3tc)
   Chloride [extracellular space] + L-Cysteine [extracellular space] + Sodium [extracellular space] <-> Chloride [cytosol] + L-Cysteine [cytosol] + Sodium [cytosol]

309. GABA Transport by Bgt (GABABGTtc)
   4-Aminobutanoate [extracellular space] + Chloride [extracellular space] + Sodium [extracellular space] <-> 4-Aminobutanoate [cytosol] + Chloride [cytosol] + Sodium [cytosol]

310. 4 aminobutyrate reversible transport in via proton symport (ABUTt2r)
   4-Aminobutanoate [extracellular space] + H+ [extracellular space] <-> 4-Aminobutanoate [cytosol] + H+ [cytosol]
   Rhea 28915, 28916; MetaNetX MNXR94994

311. ABUTt4 LPAREN 2 RPAREN r (ABUTt4_2_r)
   4-Aminobutanoate [extracellular space] + 2 Sodium [extracellular space] <-> 4-Aminobutanoate [cytosol] + 2 Sodium [cytosol]
   MetaNetX MNXR95192

312. GABA secretion via secretory vesicle (ATP driven) (GABAVESSEC)
   3 4-Aminobutanoate [cytosol] + ATP [cytosol] + H2O [cytosol] <-> 3 4-Aminobutanoate [extracellular space] + ADP [cytosol] + H+ [cytosol] + Phosphate [cytosol]
   MetaNetX MNXR99916

313. GABA Secretion via Secretory Vesicle (ATP Driven) (GABAVESSEC_1)
   4-Aminobutanoate [cytosol] + ATP [cytosol] + H2O [cytosol] <-> 4-Aminobutanoate [extracellular space] + ADP [cytosol] + H+ [cytosol] + Phosphate [cytosol]

314. HMR 9604 (HMR_9604)
   4-Aminobutanoate [extracellular space] + 2 Chloride [extracellular space] + 3 Sodium [extracellular space] <-> 4-Aminobutanoate [cytosol] + 2 Chloride [cytosol] + 3 Sodium [cytosol]

315. HMR 9613 (HMR_9613)
   4-Aminobutanoate [extracellular space] + Chloride [extracellular space] + 2 Sodium [extracellular space] <-> 4-Aminobutanoate [cytosol] + Chloride [cytosol] + 2 Sodium [cytosol]

316. Transport of L-Glutamine into the intestinal cells by ATB0 transporter (GLNATB0tc)
   Chloride [extracellular space] + L-Glutamine [extracellular space] + 2 Sodium [extracellular space] <-> Chloride [cytosol] + L-Glutamine [cytosol] + 2 Sodium [cytosol]
   MetaNetX MNXR100248

317. Glutamine Transport by B0At3 (GLNB0AT3tc)
   Chloride [extracellular space] + L-Glutamine [extracellular space] + Sodium [extracellular space] <-> Chloride [cytosol] + L-Glutamine [cytosol] + Sodium [cytosol]

318. Glutamate Transport by B0At3 (GLUB0AT3tc)
   Chloride [extracellular space] + L-Glutamate [extracellular space] + Sodium [extracellular space] <-> Chloride [cytosol] + L-Glutamate [cytosol] + Sodium [cytosol]

319. Glycine Transport by B0At3 (GLYB0AT3tc)
   Chloride [extracellular space] + Glycine [extracellular space] + Sodium [extracellular space] <-> Chloride [cytosol] + Glycine [cytosol] + Sodium [cytosol]

320. GLYt7 LPAREN 211 RPAREN r (GLYt7_211_r)
   Chloride [extracellular space] + Glycine [extracellular space] + 2 Sodium [extracellular space] <-> Chloride [cytosol] + Glycine [cytosol] + 2 Sodium [cytosol]
   MetaNetX MNXR100369

321. GLYt7 LPAREN 311 RPAREN r (GLYt7_311_r)
   Chloride [extracellular space] + Glycine [extracellular space] + 3 Sodium [extracellular space] <-> Chloride [cytosol] + Glycine [cytosol] + 3 Sodium [cytosol]
   MetaNetX MNXR100370

322. Transport of Guanidinoacetic Acid (GUDACtr)
   Chloride [extracellular space] + Guanidinoacetate [extracellular space] + 2 Sodium [extracellular space] <-> Chloride [cytosol] + Guanidinoacetate [cytosol] + 2 Sodium [cytosol]

323. Malonate Transport, Antiport with Chloride (HC00319t1)
   Malonate; propanedioate [cytosol] + Chloride [extracellular space] <-> Malonate; propanedioate [extracellular space] + Chloride [cytosol]

324. Malonate Transport, Antiport with Bicarbonate (HC00319t2)
   Malonate; propanedioate [cytosol] + Bicarbonate [extracellular space] <-> Malonate; propanedioate [extracellular space] + Bicarbonate [cytosol]

325. HMR 7903 (HMR_7903)
   Malonate; propanedioate [cytosol] <-> Malonate; propanedioate [extracellular space]

326. 12-Dehydrocholic acid transport via bicarbonate countertransport (12DHCHOLt)
   12-Dehydrocholic acid; 12-Oxodeoxycholic acid; 12oxo-3alpha,7alpha-Dihydroxy-5beta-cholan-24-oic acid [extracellular space] + Bicarbonate [cytosol] <-> 12-Dehydrocholic acid; 12-Oxodeoxycholic acid; 12oxo-3alpha,7alpha-Dihydroxy-5beta-cholan-24-oic acid [cytosol] + Bicarbonate [extracellular space]

327. 12-Dehydrocholic acid ABC bile acid transporter (12DHCHOLabc)
   12-Dehydrocholic acid; 12-Oxodeoxycholic acid; 12oxo-3alpha,7alpha-Dihydroxy-5beta-cholan-24-oic acid [cytosol] + ATP [cytosol] + H2O [cytosol] <-> 12-Dehydrocholic acid; 12-Oxodeoxycholic acid; 12oxo-3alpha,7alpha-Dihydroxy-5beta-cholan-24-oic acid [extracellular space] + ADP [cytosol] + H+ [cytosol] + Phosphate [cytosol]

328. 12-Dehydrocholic acid transport via sodium cotransport (12DHCHOLt2)
   12-Dehydrocholic acid; 12-Oxodeoxycholic acid; 12oxo-3alpha,7alpha-Dihydroxy-5beta-cholan-24-oic acid [extracellular space] + 2 Sodium [extracellular space] <-> 12-Dehydrocholic acid; 12-Oxodeoxycholic acid; 12oxo-3alpha,7alpha-Dihydroxy-5beta-cholan-24-oic acid [cytosol] + 2 Sodium [cytosol]

329. Bicarbonate transport (Na/HCO3 1:2 cotransport) (2HCO3_NAt)
   2 Bicarbonate [extracellular space] + Sodium [extracellular space] <-> 2 Bicarbonate [cytosol] + Sodium [cytosol]
   MetaNetX MNXR94798

330. 3-Dehydrochenodeoxycholic acid transport via bicarbonate countertransport (3DHCDCHOLt)
   3-Dehydrochenodeoxychollyc acid; 7oxo-3alpha-hydroxy-5beta-cholan-24-oic acid [extracellular space] + Bicarbonate [cytosol] <-> 3-Dehydrochenodeoxychollyc acid; 7oxo-3alpha-hydroxy-5beta-cholan-24-oic acid [cytosol] + Bicarbonate [extracellular space]

331. 3-Dehydrochenodeoxycholic acid ABC bile acid transporter (3DHCDCHOLabc)
   3-Dehydrochenodeoxychollyc acid; 7oxo-3alpha-hydroxy-5beta-cholan-24-oic acid [cytosol] + ATP [cytosol] + H2O [cytosol] <-> 3-Dehydrochenodeoxychollyc acid; 7oxo-3alpha-hydroxy-5beta-cholan-24-oic acid [extracellular space] + ADP [cytosol] + H+ [cytosol] + Phosphate [cytosol]

332. 3-Dehydrochenodeoxycholic acid transport via sodium cotransport (3DHCDCHOLt2)
   3-Dehydrochenodeoxychollyc acid; 7oxo-3alpha-hydroxy-5beta-cholan-24-oic acid [extracellular space] + 2 Sodium [extracellular space] <-> 3-Dehydrochenodeoxychollyc acid; 7oxo-3alpha-hydroxy-5beta-cholan-24-oic acid [cytosol] + 2 Sodium [cytosol]

333. 3-Dehydrocholic acid  transport via bicarbonate countertransport (3DHCHOLt)
   3-Dehydrocholic acid; 3oxo-7alpha,12alpha-Dihydroxy-5beta-cholan-24-oic acid [extracellular space] + Bicarbonate [cytosol] <-> 3-Dehydrocholic acid; 3oxo-7alpha,12alpha-Dihydroxy-5beta-cholan-24-oic acid [cytosol] + Bicarbonate [extracellular space]

334. 3-Dehydrocholic acid  ABC bile acid transporter (3DHCHOLabc)
   3-Dehydrocholic acid; 3oxo-7alpha,12alpha-Dihydroxy-5beta-cholan-24-oic acid [cytosol] + ATP [cytosol] + H2O [cytosol] <-> 3-Dehydrocholic acid; 3oxo-7alpha,12alpha-Dihydroxy-5beta-cholan-24-oic acid [extracellular space] + ADP [cytosol] + H+ [cytosol] + Phosphate [cytosol]

335. 3-Dehydrocholic acid  transport via sodium cotransport (3DHCHOLt2)
   3-Dehydrocholic acid; 3oxo-7alpha,12alpha-Dihydroxy-5beta-cholan-24-oic acid [extracellular space] + 2 Sodium [extracellular space] <-> 3-Dehydrocholic acid; 3oxo-7alpha,12alpha-Dihydroxy-5beta-cholan-24-oic acid [cytosol] + 2 Sodium [cytosol]

336. 3-dehydro-deoxycholic acid transport via bicarbonate countertransport (3DHDCAt)
   3-dehydro-Deoxycholate [extracellular space] + Bicarbonate [cytosol] <-> 3-dehydro-Deoxycholate [cytosol] + Bicarbonate [extracellular space]

337. 3-dehydro-deoxycholic acid ABC bile acid transporter (3DHDCAabc)
   3-dehydro-Deoxycholate [cytosol] + ATP [cytosol] + H2O [cytosol] <-> 3-dehydro-Deoxycholate [extracellular space] + ADP [cytosol] + H+ [cytosol] + Phosphate [cytosol]

338. 3-dehydro-deoxycholic acid transport via sodium cotransport (3DHDCAt2)
   3-dehydro-Deoxycholate [extracellular space] + 2 Sodium [extracellular space] <-> 3-dehydro-Deoxycholate [cytosol] + 2 Sodium [cytosol]

339. 3-dehydro-lithocholic acid transport via bicarbonate countertransport (3DHLCAt)
   3-dehydro-Lithocholate [extracellular space] + Bicarbonate [cytosol] <-> 3-dehydro-Lithocholate [cytosol] + Bicarbonate [extracellular space]

340. 3-dehydro-lithocholic acid ABC bile acid transporter (3DHLCAabc)
   3-dehydro-Lithocholate [cytosol] + ATP [cytosol] + H2O [cytosol] <-> 3-dehydro-Lithocholate [extracellular space] + ADP [cytosol] + H+ [cytosol] + Phosphate [cytosol]

341. 3-dehydro-lithocholic acid transport via sodium cotransport (3DHLCAt2)
   3-dehydro-Lithocholate [extracellular space] + 2 Sodium [extracellular space] <-> 3-dehydro-Lithocholate [cytosol] + 2 Sodium [cytosol]